# Metabolic pathways - Paracoccus denitrificans (part 5 of 9)
KEGG pathway pde01100
Organism: Paracoccus denitrificans (Prokaryotes > Bacteria > Alphaproteobacteria > Paracoccus)
Projected from a reference pathway through KEGG orthologs, so not all of it need apply to this organism.

Phenylacetate degradation, phenylaxetate => acetyl-CoA/succinyl-CoA (module M00878, partly present):
(2) Phenylacetyl-CoA <=> 2-(1,2-Epoxy-1,2-dihydrophenyl)acetyl-CoA. Phenylacetyl-CoA + Oxygen + NADPH + H+ <=> 2-(1,2-Epoxy-1,2-dihydrophenyl)acetyl-CoA + H2O + NADP+ (R09838, EC 1.14.13.149). Catalysed by ring-1,2-phenylacetyl-CoA epoxidase subunit PaaA: Pden_4810; ring-1,2-phenylacetyl-CoA epoxidase subunit PaaB: Pden_4809; ring-1,2-phenylacetyl-CoA epoxidase subunit PaaC: Pden_4808; ring-1,2-phenylacetyl-CoA epoxidase subunit PaaD: Pden_4807; ring-1,2-phenylacetyl-CoA epoxidase subunit PaaE: Pden_4806.
(3) 2-(1,2-Epoxy-1,2-dihydrophenyl)acetyl-CoA <=> 2-Oxepin-2(3H)-ylideneacetyl-CoA (R09837, EC 5.3.3.18). Catalysed by 2-(1,2-epoxy-1,2-dihydrophenyl)acetyl-CoA isomerase: Pden_3979, Pden_4799.
(4) 2-Oxepin-2(3H)-ylideneacetyl-CoA <=> 3-Oxo-5,6-dehydrosuberyl-CoA semialdehyde. 2-Oxepin-2(3H)-ylideneacetyl-CoA + H2O <=> 3-Oxo-5,6-dehydrosuberyl-CoA semialdehyde (R09836, EC 3.3.2.12). Catalysed by oxepin-CoA hydrolase / 3-oxo-5,6-dehydrosuberyl-CoA semialdehyde dehydrogenase: Pden_4804.
(5) 3-Oxo-5,6-dehydrosuberyl-CoA semialdehyde <=> 3-Oxo-5,6-dehydrosuberyl-CoA. 3-Oxo-5,6-dehydrosuberyl-CoA semialdehyde + NADP+ + H2O <=> 3-Oxo-5,6-dehydrosuberyl-CoA + NADPH + H+ (R09820, EC 1.2.1.91). Catalysed by oxepin-CoA hydrolase / 3-oxo-5,6-dehydrosuberyl-CoA semialdehyde dehydrogenase: Pden_4804.
(6) 3-Oxo-5,6-dehydrosuberyl-CoA <=> 5-Carboxy-2-pentenoyl-CoA. 3-Oxo-5,6-dehydrosuberyl-CoA + CoA <=> 5-Carboxy-2-pentenoyl-CoA + Acetyl-CoA (R09839, EC 2.3.1.223). Catalysed by 2-(1,2-epoxy-1,2-dihydrophenyl)acetyl-CoA isomerase: Pden_3979, Pden_4799.
(7) 5-Carboxy-2-pentenoyl-CoA <=> (3S)-3-Hydroxyadipyl-CoA. 5-Carboxy-2-pentenoyl-CoA + H2O <=> (3S)-3-Hydroxyadipyl-CoA (R06942, EC 4.2.1.17). Catalysed by 3-hydroxyacyl-CoA dehydrogenase / enoyl-CoA hydratase / 3-hydroxybutyryl-CoA epimerase: Pden_2871.
(8) (3S)-3-Hydroxyadipyl-CoA <=> 3-Oxoadipyl-CoA. (3S)-3-Hydroxyadipyl-CoA + NAD+ <=> 3-Oxoadipyl-CoA + NADH + H+ (R06941, EC 1.1.1.157, 1.1.1.35). Catalysed by 3-hydroxybutyryl-CoA dehydrogenase: Pden_0197, Pden_2552, Pden_5086; 3-hydroxyacyl-CoA dehydrogenase / enoyl-CoA hydratase / 3-hydroxybutyryl-CoA epimerase: Pden_2871.
(9) 3-Oxoadipyl-CoA <=> Succinyl-CoA. Succinyl-CoA + Acetyl-CoA <=> CoA + 3-Oxoadipyl-CoA (R00829, EC 2.3.1.16). Catalysed by acetyl-CoA acyltransferase: Pden_3226.

Riboflavin biosynthesis, plants and bacteria, GTP => riboflavin/FMN/FAD (module M00125, partly present):
(1) GTP <=> 2,5-Diamino-6-(5-phospho-D-ribosylamino)pyrimidin-4(3H)-one. GTP + 4 H2O <=> Formate + 2,5-Diamino-6-(5-phospho-D-ribosylamino)pyrimidin-4(3H)-one + 2 Orthophosphate (R00425, EC 3.5.4.25). Catalysed by GTP cyclohydrolase II: Pden_2375; 3,4-dihydroxy 2-butanone 4-phosphate synthase / GTP cyclohydrolase II: Pden_0204, Pden_1555.
(2) 2,5-Diamino-6-(5-phospho-D-ribosylamino)pyrimidin-4(3H)-one <=> 5-Amino-6-(5'-phosphoribosylamino)uracil. 2,5-Diamino-6-(5-phospho-D-ribosylamino)pyrimidin-4(3H)-one + H2O <=> 5-Amino-6-(5'-phosphoribosylamino)uracil + Ammonia (R03459, EC 3.5.4.26). Catalysed by diaminohydroxyphosphoribosylaminopyrimidine deaminase / 5-amino-6-(5-phosphoribosylamino)uracil reductase: Pden_1561.
(3) 5-Amino-6-(5'-phosphoribosylamino)uracil <=> 5-Amino-6-(5'-phospho-D-ribitylamino)uracil. 5-Amino-6-(5'-phospho-D-ribitylamino)uracil + NADP+ <=> 5-Amino-6-(5'-phosphoribosylamino)uracil + NADPH + H+ (R03458, EC 1.1.1.193). Catalysed by diaminohydroxyphosphoribosylaminopyrimidine deaminase / 5-amino-6-(5-phosphoribosylamino)uracil reductase: Pden_1561.
(4) 5-Amino-6-(5'-phospho-D-ribitylamino)uracil <=> 5-Amino-6-(1-D-ribitylamino)uracil. Reaction R07280. No gene is listed for this step.
(5) New starting compound: D-Ribulose 5-phosphate <=> L-3,4-Dihydroxybutan-2-one 4-phosphate. D-Ribulose 5-phosphate <=> L-3,4-Dihydroxybutan-2-one 4-phosphate + Formate (R07281, EC 4.1.99.12). Catalysed by 3,4-dihydroxy 2-butanone 4-phosphate synthase: Pden_0204; 3,4-dihydroxy 2-butanone 4-phosphate synthase / GTP cyclohydrolase II: Pden_0204, Pden_1555.
(6) 5-Amino-6-(1-D-ribitylamino)uracil + L-3,4-Dihydroxybutan-2-one 4-phosphate <=> 6,7-Dimethyl-8-(D-ribityl)lumazine. 5-Amino-6-(1-D-ribitylamino)uracil + L-3,4-Dihydroxybutan-2-one 4-phosphate <=> 6,7-Dimethyl-8-(D-ribityl)lumazine + 2 H2O + Orthophosphate (R04457, EC 2.5.1.78). Catalysed by 6,7-dimethyl-8-ribityllumazine synthase: Pden_1554, Pden_4679.
(7) 6,7-Dimethyl-8-(D-ribityl)lumazine <=> Riboflavin. 2 6,7-Dimethyl-8-(D-ribityl)lumazine <=> Riboflavin + 5-Amino-6-(1-D-ribitylamino)uracil (R00066, EC 2.5.1.9). Catalysed by riboflavin synthase: Pden_1557.
(8) Riboflavin <=> FMN. ATP + Riboflavin <=> ADP + FMN (R00549, EC 2.7.1.26). Catalysed by riboflavin kinase / FMN adenylyltransferase: Pden_3662.
(9) FMN <=> FAD. ATP + FMN <=> Diphosphate + FAD (R00161, EC 2.7.7.2). Catalysed by riboflavin kinase / FMN adenylyltransferase: Pden_3662.

C5 isoprenoid biosynthesis, non-mevalonate pathway (module M00096, partly present):
(1) D-Glyceraldehyde 3-phosphate + Pyruvate <=> 1-Deoxy-D-xylulose 5-phosphate. Pyruvate + D-Glyceraldehyde 3-phosphate <=> 1-Deoxy-D-xylulose 5-phosphate + CO2 (R05636, EC 2.2.1.7). Catalysed by 1-deoxy-D-xylulose-5-phosphate synthase: Pden_0400.
(2) 1-Deoxy-D-xylulose 5-phosphate <=> 2-C-Methyl-D-erythritol 4-phosphate. 2-C-Methyl-D-erythritol 4-phosphate + NADP+ <=> 1-Deoxy-D-xylulose 5-phosphate + NADPH + H+ (R05688, EC 1.1.1.267). Catalysed by 1-deoxy-D-xylulose-5-phosphate reductoisomerase: Pden_3997.
(3) 2-C-Methyl-D-erythritol 4-phosphate <=> 4-(Cytidine 5'-diphospho)-2-C-methyl-D-erythritol. 2-C-Methyl-D-erythritol 4-phosphate + CTP <=> 4-(Cytidine 5'-diphospho)-2-C-methyl-D-erythritol + Diphosphate (R05633, EC 2.7.7.60). Catalysed by 2-C-methyl-D-erythritol 4-phosphate cytidylyltransferase / 2-C-methyl-D-erythritol 2,4-cyclodiphosphate synthase: Pden_3667.
(4) 4-(Cytidine 5'-diphospho)-2-C-methyl-D-erythritol <=> 2-Phospho-4-(cytidine 5'-diphospho)-2-C-methyl-D-erythritol. 4-(Cytidine 5'-diphospho)-2-C-methyl-D-erythritol + ATP <=> 2-Phospho-4-(cytidine 5'-diphospho)-2-C-methyl-D-erythritol + ADP (R05634, EC 2.7.1.148). Catalysed by 4-diphosphocytidyl-2-C-methyl-D-erythritol kinase: Pden_0423.
(5) 2-Phospho-4-(cytidine 5'-diphospho)-2-C-methyl-D-erythritol <=> 2-C-Methyl-D-erythritol 2,4-cyclodiphosphate. 2-Phospho-4-(cytidine 5'-diphospho)-2-C-methyl-D-erythritol <=> 2-C-Methyl-D-erythritol 2,4-cyclodiphosphate + CMP (R05637, EC 4.6.1.12). Catalysed by 2-C-methyl-D-erythritol 4-phosphate cytidylyltransferase / 2-C-methyl-D-erythritol 2,4-cyclodiphosphate synthase: Pden_3667.
(6) 2-C-Methyl-D-erythritol 2,4-cyclodiphosphate <=> 1-Hydroxy-2-methyl-2-butenyl 4-diphosphate. 2-C-Methyl-D-erythritol 2,4-cyclodiphosphate + 2 Reduced ferredoxin <=> 1-Hydroxy-2-methyl-2-butenyl 4-diphosphate + H2O + 2 Oxidized ferredoxin (R08689, EC 1.17.7.1). Catalysed by (E)-4-hydroxy-3-methylbut-2-enyl-diphosphate synthase: Pden_1820. Alternatively: 1-Hydroxy-2-methyl-2-butenyl 4-diphosphate + H2O + Oxidized flavodoxin <=> 2-C-Methyl-D-erythritol 2,4-cyclodiphosphate + Reduced flavodoxin (R10859, EC 1.17.7.3). Catalysed by (E)-4-hydroxy-3-methylbut-2-enyl-diphosphate synthase: Pden_1820.
(7) 1-Hydroxy-2-methyl-2-butenyl 4-diphosphate <=> Isopentenyl diphosphate. 1-Hydroxy-2-methyl-2-butenyl 4-diphosphate + 2 Reduced ferredoxin + 2 H+ <=> Isopentenyl diphosphate + 2 Oxidized ferredoxin + H2O (R05884, EC 1.17.7.4). Catalysed by 4-hydroxy-3-methylbut-2-en-1-yl diphosphate reductase: Pden_3619.
(8) Isopentenyl diphosphate <=> Dimethylallyl diphosphate. Reaction R01123. No gene is listed for this step.

De novo pyrimidine biosynthesis, glutamine (+ PRPP) => UMP (module M00051, partly present):
(1) L-Glutamine <=> Carbamoyl phosphate. 2 ATP + L-Glutamine + HCO3- + H2O <=> 2 ADP + Orthophosphate + L-Glutamate + Carbamoyl phosphate (R00575, EC 6.3.5.5). Catalysed by carbamoyl-phosphate synthase large subunit: Pden_1879; carbamoyl-phosphate synthase small subunit: Pden_2165.
(2) Carbamoyl phosphate <=> N-Carbamoyl-L-aspartate. Carbamoyl phosphate + L-Aspartate <=> Orthophosphate + N-Carbamoyl-L-aspartate (R01397, EC 2.1.3.2). Catalysed by aspartate carbamoyltransferase catalytic subunit: Pden_2555.
(3) N-Carbamoyl-L-aspartate <=> (S)-Dihydroorotate. (S)-Dihydroorotate + H2O <=> N-Carbamoyl-L-aspartate (R01993, EC 3.5.2.3). Catalysed by dihydroorotase: Pden_2554, Pden_4467.
(4) (S)-Dihydroorotate <=> Orotate. (S)-Dihydroorotate + Quinone <=> Orotate + Hydroquinone (R01868, EC 1.3.5.2). Catalysed by dihydroorotate dehydrogenase: Pden_2884. Alternatively: (S)-Dihydroorotate + NAD+ <=> Orotate + H+ + NADH (R01869, EC 1.3.1.14). Catalysed by dihydroorotate dehydrogenase (NAD+) catalytic subunit: Pden_3483.
(5) Orotate + 5-Phospho-alpha-D-ribose 1-diphosphate <=> Orotidine 5'-phosphate. Orotidine 5'-phosphate + Diphosphate <=> Orotate + 5-Phospho-alpha-D-ribose 1-diphosphate (R01870, EC 2.4.2.10). Catalysed by orotate phosphoribosyltransferase: Pden_4468.
(6) Orotidine 5'-phosphate <=> UMP. Orotidine 5'-phosphate <=> UMP + CO2 (R00965, EC 4.1.1.23). Catalysed by orotidine-5'-phosphate decarboxylase: Pden_0060.

Ubiquinone biosynthesis, O2-independent, prokaryotes, chorismate (+ polyprenyl-PP) => ubiquinol (module M00989, partly present):
(1) Chorismate <=> 4-Hydroxybenzoate. Reaction R01302. No gene is listed for this step.
(2) 4-Hydroxybenzoate + all-trans-Polyprenyl diphosphate <=> 4-Hydroxy-3-polyprenylbenzoate. all-trans-Polyprenyl diphosphate + 4-Hydroxybenzoate <=> 4-Hydroxy-3-polyprenylbenzoate + Diphosphate (R05000, EC 2.5.1.39). Catalysed by 4-hydroxybenzoate polyprenyltransferase: Pden_0625.
(3) 4-Hydroxy-3-polyprenylbenzoate <=> 2-Polyprenylphenol. 2-Polyprenylphenol + CO2 <=> 4-Hydroxy-3-polyprenylbenzoate (R04985, EC 4.1.1.98). Catalysed by 4-hydroxy-3-polyprenylbenzoate decarboxylase: Pden_4226; flavin prenyltransferase: Pden_4225, Pden_4938.
(4) 2-Polyprenylphenol <=> 2-Polyprenyl-6-hydroxyphenol. 2-Polyprenylphenol + Prephenate + Acceptor <=> 2-Polyprenyl-6-hydroxyphenol + Phenylpyruvate + CO2 + Reduced acceptor (R13439, EC 1.97.1.15). Catalysed by 2-(all-trans-polyprenyl)phenol 6-hydroxylase (prephenate) UbiU: Pden_4228; 2-(all-trans-polyprenyl)phenol 6-hydroxylase (prephenate) UbiV: Pden_4229.
(5) 2-Polyprenyl-6-hydroxyphenol <=> 2-Polyprenyl-6-methoxyphenol. 2-Polyprenyl-6-hydroxyphenol + S-Adenosyl-L-methionine <=> 2-Polyprenyl-6-methoxyphenol + S-Adenosyl-L-homocysteine (R08769, EC 2.1.1.222). Catalysed by 2-polyprenyl-6-hydroxyphenyl methylase / 3-demethylubiquinone-9 3-methyltransferase: Pden_2589.
(6) 2-Polyprenyl-6-methoxyphenol <=> 2-Methoxy-6-all-trans-polyprenyl-1,4-benzoquinol. 2-Polyprenyl-6-methoxyphenol + Prephenate + Acceptor <=> 2-Methoxy-6-all-trans-polyprenyl-1,4-benzoquinol + Phenylpyruvate + CO2 + Reduced acceptor (R13440, EC 1.97.1.15). Catalysed by 2-(all-trans-polyprenyl)phenol 6-hydroxylase (prephenate) UbiU: Pden_4228; 2-(all-trans-polyprenyl)phenol 6-hydroxylase (prephenate) UbiV: Pden_4229.
(7) 2-Methoxy-6-all-trans-polyprenyl-1,4-benzoquinol <=> 5-Methoxy-2-methyl-3-(all-trans-polyprenyl)benzene-1,4-diol. S-Adenosyl-L-methionine + 2-Methoxy-6-all-trans-polyprenyl-1,4-benzoquinol <=> S-Adenosyl-L-homocysteine + 5-Methoxy-2-methyl-3-(all-trans-polyprenyl)benzene-1,4-diol (R09737, EC 2.1.1.201). Catalysed by demethylmenaquinone methyltransferase / 2-methoxy-6-polyprenyl-1,4-benzoquinol methylase: Pden_4511.
(8) 5-Methoxy-2-methyl-3-(all-trans-polyprenyl)benzene-1,4-diol <=> 3-Demethylubiquinol. 5-Methoxy-2-methyl-3-(all-trans-polyprenyl)benzene-1,4-diol + Prephenate + Acceptor <=> 3-Demethylubiquinol + Phenylpyruvate + CO2 + Reduced acceptor (R13441, EC 1.97.1.15). Catalysed by 2-(all-trans-polyprenyl)phenol 6-hydroxylase (prephenate) UbiU: Pden_4228; 2-(all-trans-polyprenyl)phenol 6-hydroxylase (prephenate) UbiV: Pden_4229.
(9) 3-Demethylubiquinol <=> Ubiquinol. S-Adenosyl-L-methionine + 3-Demethylubiquinol <=> S-Adenosyl-L-homocysteine + Ubiquinol (R12657, EC 2.1.1.64). Catalysed by 2-polyprenyl-6-hydroxyphenyl methylase / 3-demethylubiquinone-9 3-methyltransferase: Pden_2589.

F420 biosynthesis, archaea (module M00378, partly present):
(1) 5-Amino-6-(1-D-ribitylamino)uracil <=> 5-Amino-5-(4-hydroxybenzyl)-6-(D-ribitylimino)-5,6-dihydrouracil. 5-Amino-6-(1-D-ribitylamino)uracil + L-Tyrosine + S-Adenosyl-L-methionine <=> 5-Amino-5-(4-hydroxybenzyl)-6-(D-ribitylimino)-5,6-dihydrouracil + Iminoglycine + L-Methionine + 5'-Deoxyadenosine (R12161, EC 2.5.1.147). Catalysed by FO synthase: Pden_1114, Pden_1115.
(2) 5-Amino-5-(4-hydroxybenzyl)-6-(D-ribitylimino)-5,6-dihydrouracil <=> 7,8-Didemethyl-8-hydroxy-5-deazariboflavin. 5-Amino-5-(4-hydroxybenzyl)-6-(D-ribitylimino)-5,6-dihydrouracil + S-Adenosyl-L-methionine <=> 7,8-Didemethyl-8-hydroxy-5-deazariboflavin + Ammonia + L-Methionine + 5'-Deoxyadenosine (R12162, EC 4.3.1.32). Catalysed by FO synthase: Pden_1114, Pden_1115.
(3) New starting compound: (2S)-2-Phospholactate <=> (2S)-Lactyl-2-diphospho-5'-guanosine. (2S)-2-Phospholactate + GTP <=> (2S)-Lactyl-2-diphospho-5'-guanosine + Diphosphate (R09397, EC 2.7.7.68). Catalysed by 2-phospho-L-lactate/phosphoenolpyruvate guanylyltransferase: Pden_1117.
(4) (2S)-Lactyl-2-diphospho-5'-guanosine + 7,8-Didemethyl-8-hydroxy-5-deazariboflavin <=> Coenzyme F420-0. 7,8-Didemethyl-8-hydroxy-5-deazariboflavin + (2S)-Lactyl-2-diphospho-5'-guanosine <=> Coenzyme F420-0 + GMP (R09398, EC 2.7.8.28). Catalysed by LPPG:FO 2-phospho-L-lactate transferase: Pden_1116.
(5) Coenzyme F420-0 <=> Coenzyme F420-1. Coenzyme F420-0 + GTP + L-Glutamate <=> Coenzyme F420-1 + GDP + Orthophosphate (R09399, EC 6.3.2.31). Catalysed by coenzyme F420-0:L-glutamate ligase / coenzyme F420-1:gamma-L-glutamate ligase: Pden_1118.
(6) Coenzyme F420-1 <=> Coenzyme F420. Coenzyme F420-1 + GTP + L-Glutamate <=> Coenzyme F420 + GDP + Orthophosphate (R09400, EC 6.3.2.34). Catalysed by coenzyme F420-0:L-glutamate ligase / coenzyme F420-1:gamma-L-glutamate ligase: Pden_1118.

Tyrosine degradation, tyrosine => homogentisate (module M00044, partly present):
(1) L-Tyrosine <=> 3-(4-Hydroxyphenyl)pyruvate. L-Tyrosine + 2-Oxoglutarate <=> 3-(4-Hydroxyphenyl)pyruvate + L-Glutamate (R00734, EC 2.6.1.1, 2.6.1.9). Catalysed by aspartate aminotransferase: Pden_0938, Pden_3420; aspartate aminotransferase: Pden_0630; histidinol-phosphate aminotransferase: Pden_0652, Pden_1409.
(2) 3-(4-Hydroxyphenyl)pyruvate <=> Homogentisate. 3-(4-Hydroxyphenyl)pyruvate + Oxygen <=> Homogentisate + CO2 (R02521, EC 1.13.11.27). Catalysed by 4-hydroxyphenylpyruvate dioxygenase: Pden_1664.
(3) Homogentisate <=> 4-Maleylacetoacetate. Homogentisate + Oxygen <=> 4-Maleylacetoacetate (R02519, EC 1.13.11.5). Catalysed by homogentisate 1,2-dioxygenase: Pden_0913, Pden_3547.
(4) 4-Maleylacetoacetate <=> 4-Fumarylacetoacetate (R03181, EC 5.2.1.2). Catalysed by maleylacetoacetate isomerase: Pden_0174, Pden_3549.
(5) 4-Fumarylacetoacetate <=> Acetoacetate + Fumarate. Acetoacetate + Fumarate <=> 4-Fumarylacetoacetate + H2O (R01364, EC 3.7.1.2). Catalysed by fumarylacetoacetase: Pden_3548.

Pyridoxal phosphate biosynthesis, erythrose-4P => pyridoxal-P (module M00124, partly present):
(1) D-Erythrose 4-phosphate <=> 4-Phospho-D-erythronate. Reaction R01825. No gene is listed for this step.
(2) 4-Phospho-D-erythronate <=> 2-Oxo-3-hydroxy-4-phosphobutanoate. Reaction R04210. No gene is listed for this step.
(3) 2-Oxo-3-hydroxy-4-phosphobutanoate <=> O-Phospho-4-hydroxy-L-threonine. O-Phospho-4-hydroxy-L-threonine + 2-Oxoglutarate <=> 2-Oxo-3-hydroxy-4-phosphobutanoate + L-Glutamate (R05085, EC 2.6.1.52). Catalysed by phosphoserine aminotransferase: Pden_0813.
(4) O-Phospho-4-hydroxy-L-threonine <=> 2-Amino-3-oxo-4-phosphonooxybutyrate. O-Phospho-4-hydroxy-L-threonine + NAD+ <=> 2-Amino-3-oxo-4-phosphonooxybutyrate + NADH + H+ (R05681, EC 1.1.1.262). Catalysed by 4-hydroxythreonine-4-phosphate dehydrogenase: Pden_0898.
(5) 2-Amino-3-oxo-4-phosphonooxybutyrate <=> 3-Amino-2-oxopropyl phosphate. 2-Amino-3-oxo-4-phosphonooxybutyrate <=> 3-Amino-2-oxopropyl phosphate + CO2 (R07406, EC 1.1.1.262). Catalysed by 4-hydroxythreonine-4-phosphate dehydrogenase: Pden_0898.
(6) 3-Amino-2-oxopropyl phosphate <=> Pyridoxine phosphate. 3-Amino-2-oxopropyl phosphate + 1-Deoxy-D-xylulose 5-phosphate <=> Pyridoxine phosphate + Orthophosphate + 2 H2O (R05838, EC 2.6.99.2). Catalysed by pyridoxine 5-phosphate synthase: Pden_0422.
(7) Pyridoxine phosphate <=> Pyridoxal phosphate. Pyridoxine phosphate + Oxygen <=> Hydrogen peroxide + Pyridoxal phosphate (R00278, EC 1.4.3.5). Catalysed by pyridoxamine 5'-phosphate oxidase: Pden_0858, Pden_4662.

Thiamine biosynthesis, prokaryotes, AIR (+ DXP/glycine) => TMP/TPP (module M00895, partly present):
(1) Sulfur-carrier protein <=> Adenylyl-[sulfur-carrier protein]. Reaction R07459. No gene is listed for this step.
(2) Adenylyl-[sulfur-carrier protein] <=> Thiocarboxy-[sulfur-carrier protein]. Reaction R07461. No gene is listed for this step.
(3) New starting compound: Glycine <=> Iminoglycine. Glycine + Oxygen <=> Iminoglycine + Hydrogen peroxide (R07463, EC 1.4.3.19). Catalysed by glycine oxidase: Pden_0041.
(4) 1-Deoxy-D-xylulose 5-phosphate + Iminoglycine + Thiocarboxy-[sulfur-carrier protein] <=> 2-[(2R,5Z)-2-Carboxy-4-methylthiazol-5(2H)-ylidene]ethyl phosphate. 1-Deoxy-D-xylulose 5-phosphate + Iminoglycine + Thiocarboxy-[sulfur-carrier protein] <=> 2-[(2R,5Z)-2-Carboxy-4-methylthiazol-5(2H)-ylidene]ethyl phosphate + Sulfur-carrier protein + 2 H2O (R10247, EC 2.8.1.10). Catalysed by thiazole synthase: Pden_0039.
(5) 2-[(2R,5Z)-2-Carboxy-4-methylthiazol-5(2H)-ylidene]ethyl phosphate <=> 2-(2-Carboxy-4-methylthiazol-5-yl)ethyl phosphate. Reaction R09977. No gene is listed for this step.
(6) New starting compound: Aminoimidazole ribotide <=> 4-Amino-2-methyl-5-(phosphooxymethyl)pyrimidine. Aminoimidazole ribotide + S-Adenosyl-L-methionine <=> 4-Amino-2-methyl-5-(phosphooxymethyl)pyrimidine + 5'-Deoxyadenosine + L-Methionine + Formate + CO (R03472, EC 4.1.99.17). Catalysed by phosphomethylpyrimidine synthase: Pden_2944.
(7) 4-Amino-2-methyl-5-(phosphooxymethyl)pyrimidine <=> 4-Amino-5-hydroxymethyl-2-methylpyrimidine diphosphate. ATP + 4-Amino-2-methyl-5-(phosphooxymethyl)pyrimidine <=> ADP + 4-Amino-5-hydroxymethyl-2-methylpyrimidine diphosphate (R04509, EC 2.7.4.7). Catalysed by hydroxymethylpyrimidine/phosphomethylpyrimidine kinase: Pden_0042.
(8) 4-Amino-5-hydroxymethyl-2-methylpyrimidine diphosphate + 2-(2-Carboxy-4-methylthiazol-5-yl)ethyl phosphate <=> Thiamin monophosphate. 4-Amino-5-hydroxymethyl-2-methylpyrimidine diphosphate + 2-(2-Carboxy-4-methylthiazol-5-yl)ethyl phosphate <=> Thiamin monophosphate + Diphosphate + CO2 (R10712, EC 2.5.1.3). Catalysed by thiamine-phosphate pyrophosphorylase: Pden_0038, Pden_3697.
(9) Thiamin monophosphate <=> Thiamin diphosphate. Reaction R00617. No gene is listed for this step.

GABA (gamma-Aminobutyrate) shunt (module M00027, partly present):
(1) L-Glutamate <=> 4-Aminobutanoate. Reaction R00261. No gene is listed for this step.
(2) 4-Aminobutanoate <=> Succinate semialdehyde. 4-Aminobutanoate + 2-Oxoglutarate <=> Succinate semialdehyde + L-Glutamate (R01648, EC 2.6.1.19). Catalysed by 4-aminobutyrate aminotransferase: Pden_2338. Alternatively: 4-Aminobutanoate + Pyruvate <=> Succinate semialdehyde + L-Alanine (R10178, EC 2.6.1.96). Catalysed by 4-aminobutyrate---pyruvate transaminase: Pden_3052.
(3) Succinate semialdehyde <=> Succinate. Succinate semialdehyde + NAD+ + H2O <=> Succinate + NADH + H+ (R00713, EC 1.2.1.16). Catalysed by succinate-semialdehyde dehydrogenase / glutarate-semialdehyde dehydrogenase: Pden_0223, Pden_0243, Pden_2257, Pden_4416, Pden_4969. Alternatively: Succinate semialdehyde + NADP+ + H2O <=> Succinate + NADPH + H+ (R00714, EC 1.2.1.16, 1.2.1.79). Catalysed by succinate-semialdehyde dehydrogenase / glutarate-semialdehyde dehydrogenase: Pden_0223, Pden_0243, Pden_2257, Pden_4416, Pden_4969.

Pyrimidine degradation, uracil => beta-alanine, thymine => 3-aminoisobutanoate (module M00046, partly present):
(1) Uracil <=> 5,6-Dihydrouracil. Reaction R00978 or R00977. No gene is listed for this step.
(2) 5,6-Dihydrouracil <=> 3-Ureidopropionate. 5,6-Dihydrouracil + H2O <=> 3-Ureidopropionate (R02269, EC 3.5.2.2). Catalysed by dihydropyrimidinase: Pden_1112, Pden_4616.
(3) 3-Ureidopropionate <=> beta-Alanine. 3-Ureidopropionate + H2O <=> beta-Alanine + CO2 + Ammonia (R00905, EC 3.5.1.6). Catalysed by beta-ureidopropionase / N-carbamoyl-L-amino-acid hydrolase: Pden_1113, Pden_3434, Pden_3515, Pden_4267.
(4) New starting compound: Thymine <=> (R)-5,6-Dihydrothymine. Reaction R01415 or R11026. No gene is listed for this step.
(5) (R)-5,6-Dihydrothymine <=> (R)-3-Ureidoisobutyrate. (R)-5,6-Dihydrothymine + H2O <=> (R)-3-Ureidoisobutyrate (R03055, EC 3.5.2.2). Catalysed by dihydropyrimidinase: Pden_1112, Pden_4616.
(6) (R)-3-Ureidoisobutyrate <=> (R)-3-Amino-2-methylpropanoate. (R)-3-Ureidoisobutyrate + H2O <=> (R)-3-Amino-2-methylpropanoate + CO2 + Ammonia (R04666, EC 3.5.1.6). Catalysed by beta-ureidopropionase / N-carbamoyl-L-amino-acid hydrolase: Pden_1113, Pden_3434, Pden_3515, Pden_4267.

Glucuronate degradation, glucuronate => pyruvate + glyceraldehyde-3P (module M00061, partly present):
(1) D-Glucuronate <=> D-Fructuronate. Reaction R01482. No gene is listed for this step.
(2) D-Fructuronate <=> D-Mannonate. D-Mannonate + NAD+ <=> D-Fructuronate + NADH + H+ (R02454, EC 1.1.1.57). Catalysed by fructuronate reductase: Pden_5060.
(3) D-Mannonate <=> 2-Dehydro-3-deoxy-D-gluconate. D-Mannonate <=> 2-Dehydro-3-deoxy-D-gluconate + H2O (R05606, EC 4.2.1.8). Catalysed by mannonate dehydratase: Pden_5061.
(4) 2-Dehydro-3-deoxy-D-gluconate <=> 2-Dehydro-3-deoxy-6-phospho-D-gluconate. ATP + 2-Dehydro-3-deoxy-D-gluconate <=> ADP + 2-Dehydro-3-deoxy-6-phospho-D-gluconate (R01541, EC 2.7.1.45). Catalysed by 2-dehydro-3-deoxygluconokinase: Pden_5059, Pden_5084.
(5) 2-Dehydro-3-deoxy-6-phospho-D-gluconate <=> Pyruvate + D-Glyceraldehyde 3-phosphate. Reaction R05605 (Pden_1245), as in step 4 of module M00008.

Pantothenate biosynthesis, valine/L-aspartate => pantothenate (module M00119, partly present):
(1) L-Valine <=> 3-Methyl-2-oxobutanoic acid. Reaction R01214 (Pden_1464, Pden_2602), as in step 5 of module M00019.
(2) 3-Methyl-2-oxobutanoic acid <=> 2-Dehydropantoate. 5,10-Methylenetetrahydrofolate + 3-Methyl-2-oxobutanoic acid + H2O <=> Tetrahydrofolate + 2-Dehydropantoate (R01226, EC 2.1.2.11). Catalysed by 3-methyl-2-oxobutanoate hydroxymethyltransferase: Pden_1657.
(3) 2-Dehydropantoate <=> (R)-Pantoate. (R)-Pantoate + NADP+ <=> 2-Dehydropantoate + NADPH + H+ (R02472, EC 1.1.1.169). Catalysed by 2-dehydropantoate 2-reductase: Pden_4530.
(4) New starting compound: L-Aspartate <=> beta-Alanine. Reaction R00489. No gene is listed for this step.
(5) (R)-Pantoate + beta-Alanine <=> Pantothenate. ATP + (R)-Pantoate + beta-Alanine <=> AMP + Diphosphate + Pantothenate (R02473, EC 6.3.2.1). Catalysed by pantoate--beta-alanine ligase: Pden_1658.

Galactonate degradation, De Ley-Doudoroff pathway, galactonate => glycerate-3P (module M00552, partly present):
(1) D-Galactonate <=> 2-Dehydro-3-deoxy-D-galactonate. Reaction R03033. No gene is listed for this step.
(2) 2-Dehydro-3-deoxy-D-galactonate <=> 2-Dehydro-3-deoxy-6-phospho-D-galactonate. ATP + 2-Dehydro-3-deoxy-D-galactonate <=> ADP + 2-Dehydro-3-deoxy-6-phospho-D-galactonate (R03387, EC 2.7.1.58). Catalysed by 2-dehydro-3-deoxygalactonokinase: Pden_2748, Pden_4929.
(3) 2-Dehydro-3-deoxy-6-phospho-D-galactonate <=> D-Glyceraldehyde 3-phosphate. 2-Dehydro-3-deoxy-6-phospho-D-galactonate <=> Pyruvate + D-Glyceraldehyde 3-phosphate (R01064, EC 4.1.2.21). Catalysed by 2-dehydro-3-deoxyphosphogalactonate aldolase: Pden_2749, Pden_4930.
(4) D-Glyceraldehyde 3-phosphate <=> 3-Phospho-D-glyceroyl phosphate. Reaction R01061 (Pden_1060, Pden_4465), as in step 3 of module M00165.
(5) 3-Phospho-D-glyceroyl phosphate <=> 3-Phospho-D-glycerate. Reaction R01512 (Pden_1918), as in step 2 of module M00165.

Phenylalanine biosynthesis, chorismate => phenylpyruvate => phenylalanine (module M00024, partly present):
(1) Chorismate <=> Prephenate (R01715, EC 5.4.99.5). Catalysed by chorismate mutase: Pden_3880.
(2) Prephenate <=> Phenylpyruvate. Prephenate <=> Phenylpyruvate + H2O + CO2 (R01373, EC 4.2.1.51). Catalysed by prephenate dehydratase: Pden_1809.
(3) Phenylpyruvate <=> L-Phenylalanine. L-Phenylalanine + 2-Oxoglutarate <=> Phenylpyruvate + L-Glutamate (R00694, EC 2.6.1.1, 2.6.1.9). Catalysed by aspartate aminotransferase: Pden_0938, Pden_3420; aspartate aminotransferase: Pden_0630; histidinol-phosphate aminotransferase: Pden_0652, Pden_1409.

Methionine degradation (module M00035, partly present):
(1) L-Methionine <=> S-Adenosyl-L-methionine. Orthophosphate + Diphosphate + S-Adenosyl-L-methionine <=> ATP + L-Methionine + H2O (R00177, EC 2.5.1.6). Catalysed by S-adenosylmethionine synthetase: Pden_1873.
(2) S-Adenosyl-L-methionine <=> S-Adenosyl-L-homocysteine. S-Adenosyl-L-methionine + DNA cytosine <=> S-Adenosyl-L-homocysteine + 5-Methylcytosine in DNA (R04858, EC 2.1.1.37). Catalysed by DNA (cytosine-5)-methyltransferase 1: Pden_0263, Pden_2061, Pden_3182, Pden_3372.
(3) S-Adenosyl-L-homocysteine <=> L-Homocysteine. S-Adenosyl-L-homocysteine + H2O <=> Adenosine + L-Homocysteine (R00192, EC 3.13.2.1). Catalysed by adenosylhomocysteinase: Pden_2682.
(4) L-Serine + L-Homocysteine <=> L-Cystathionine. Reaction R01290. No gene is listed for this step.

GABA biosynthesis, prokaryotes, putrescine => GABA (module M00136, partly present):
(1) Putrescine <=> gamma-L-Glutamylputrescine. Reaction R07414. No gene is listed for this step.
(2) gamma-L-Glutamylputrescine <=> gamma-Glutamyl-gamma-aminobutyraldehyde. gamma-L-Glutamylputrescine + H2O + Oxygen <=> gamma-Glutamyl-gamma-aminobutyraldehyde + Ammonia + Hydrogen peroxide (R07415, EC 1.4.3.-). Catalysed by gamma-glutamylputrescine oxidase: Pden_1398.
(3) gamma-Glutamyl-gamma-aminobutyraldehyde <=> 4-(L-gamma-Glutamylamino)butanoate. gamma-Glutamyl-gamma-aminobutyraldehyde + NAD+ + H2O <=> 4-(L-gamma-Glutamylamino)butanoate + NADH + H+ (R07417, EC 1.2.1.99). Catalysed by 4-(gamma-glutamylamino)butanal dehydrogenase: Pden_4752. Alternatively: gamma-Glutamyl-gamma-aminobutyraldehyde + NADP+ + H2O <=> 4-(L-gamma-Glutamylamino)butanoate + NADPH + H+ (R07418, EC 1.2.1.99). Catalysed by 4-(gamma-glutamylamino)butanal dehydrogenase: Pden_4752.
(4) 4-(L-gamma-Glutamylamino)butanoate <=> 4-Aminobutanoate. Reaction R07419. No gene is listed for this step.

CMP-KDO biosynthesis, ribulose-5P => CMP-KDO (module M00063, partly present):
(1) D-Ribulose 5-phosphate <=> D-Arabinose 5-phosphate. D-Arabinose 5-phosphate <=> D-Ribulose 5-phosphate (R01530, EC 5.3.1.13). Catalysed by arabinose-5-phosphate isomerase: Pden_2608.
(2) D-Arabinose 5-phosphate <=> 3-Deoxy-D-manno-octulosonate 8-phosphate. 3-Deoxy-D-manno-octulosonate 8-phosphate + Orthophosphate <=> Phosphoenolpyruvate + D-Arabinose 5-phosphate + H2O (R03254, EC 2.5.1.55). Catalysed by 2-dehydro-3-deoxyphosphooctonate aldolase (KDO 8-P synthase): Pden_1233.
(3) 3-Deoxy-D-manno-octulosonate 8-phosphate <=> 3-Deoxy-D-manno-octulosonate. Reaction R03350. No gene is listed for this step.
(4) 3-Deoxy-D-manno-octulosonate <=> CMP-3-deoxy-D-manno-octulosonate. CTP + 3-Deoxy-D-manno-octulosonate <=> Diphosphate + CMP-3-deoxy-D-manno-octulosonate (R03351, EC 2.7.7.38). Catalysed by 3-deoxy-manno-octulosonate cytidylyltransferase (CMP-KDO synthetase): Pden_2299.

Isoleucine biosynthesis, pyruvate => 2-oxobutanoate (module M00535, partly present):
(1) Pyruvate <=> (R)-2-Methylmalate. Reaction R07399. No gene is listed for this step.
(2) (R)-2-Methylmalate <=> 2-Methylmaleate. (R)-2-Methylmalate <=> 2-Methylmaleate + H2O (R03896, EC 4.2.1.35). Catalysed by 3-isopropylmalate/(R)-2-methylmalate dehydratase large subunit: Pden_2520; 3-isopropylmalate/(R)-2-methylmalate dehydratase small subunit: Pden_2522.
(3) 2-Methylmaleate <=> D-erythro-3-Methylmalate. 2-Methylmaleate + H2O <=> D-erythro-3-Methylmalate (R03898, EC 4.2.1.35). Catalysed by 3-isopropylmalate/(R)-2-methylmalate dehydratase large subunit: Pden_2520; 3-isopropylmalate/(R)-2-methylmalate dehydratase small subunit: Pden_2522.
(4) D-erythro-3-Methylmalate <=> 2-Oxobutanoate. 2-Oxobutanoate + CO2 + NADH + H+ <=> D-erythro-3-Methylmalate + NAD+ (R00994, EC 1.1.1.85). Catalysed by 3-isopropylmalate dehydrogenase: Pden_0440.

Hydroxyproline degradation, trans-4-hydroxy-L-proline => 2-oxoglutarate (module M00948, partly present):
(1) Hydroxyproline <=> cis-4-Hydroxy-D-proline (R03296, EC 5.1.1.8). Catalysed by 4-hydroxyproline epimerase: Pden_3467, Pden_4859.
(2) cis-4-Hydroxy-D-proline <=> 1-Pyrroline-4-hydroxy-2-carboxylate. Reaction R11428. No gene is listed for this step.
(3) 1-Pyrroline-4-hydroxy-2-carboxylate <=> 2,5-Dioxopentanoate. 1-Pyrroline-4-hydroxy-2-carboxylate + H2O <=> 2,5-Dioxopentanoate + Ammonia (R02280, EC 3.5.4.22). Catalysed by 1-pyrroline-4-hydroxy-2-carboxylate deaminase: Pden_4867.
(4) 2,5-Dioxopentanoate <=> 2-Oxoglutarate. 2,5-Dioxopentanoate + NADP+ + H2O <=> 2-Oxoglutarate + NADPH + H+ (R00264, EC 1.2.1.26, 1.2.1.3). Catalysed by aldehyde dehydrogenase (NAD+): Pden_1254, Pden_2755, Pden_3211, Pden_3228, Pden_3260, Pden_3898, Pden_4971; 2,5-dioxopentanoate dehydrogenase: Pden_3264, Pden_4665, Pden_4865.

Thiamine salvage pathway, HMP/HET => TMP (module M00899, partly present):
(1) 5-(2-Hydroxyethyl)-4-methylthiazole <=> 4-Methyl-5-(2-phosphooxyethyl)thiazole. Reaction R04448. No gene is listed for this step.
(2) New starting compound: 4-Amino-5-hydroxymethyl-2-methylpyrimidine <=> 4-Amino-2-methyl-5-(phosphooxymethyl)pyrimidine. ATP + 4-Amino-5-hydroxymethyl-2-methylpyrimidine <=> ADP + 4-Amino-2-methyl-5-(phosphooxymethyl)pyrimidine (R03471, EC 2.7.1.49). Catalysed by hydroxymethylpyrimidine/phosphomethylpyrimidine kinase: Pden_0042.
(3) 4-Amino-2-methyl-5-(phosphooxymethyl)pyrimidine <=> 4-Amino-5-hydroxymethyl-2-methylpyrimidine diphosphate. Reaction R04509 (Pden_0042), as in step 7 of module M00895.
(4) 4-Amino-5-hydroxymethyl-2-methylpyrimidine diphosphate + 4-Methyl-5-(2-phosphooxyethyl)thiazole <=> Thiamin monophosphate. 4-Amino-5-hydroxymethyl-2-methylpyrimidine diphosphate + 4-Methyl-5-(2-phosphooxyethyl)thiazole <=> Diphosphate + Thiamin monophosphate (R03223, EC 2.5.1.3). Catalysed by thiamine-phosphate pyrophosphorylase: Pden_0038, Pden_3697.

Dimethylsulfoniopropionate (DMSP) degradation, demethylation pathway, DMSP => methanethiol (module M00990, partly present):
(1) S,S-Dimethyl-beta-propiothetin <=> 3-(Methylthio)propanoate. Reaction R10333. No gene is listed for this step.
(2) 3-(Methylthio)propanoate <=> 3-(Methylthio)propanoyl-CoA. ATP + 3-(Methylthio)propanoate + CoA <=> AMP + Diphosphate + 3-(Methylthio)propanoyl-CoA (R10820, EC 6.2.1.44). Catalysed by 3-(methylthio)propionyl---CoA ligase: Pden_1108, Pden_4590.
